Lysine biosynthesis - Helicobacter pylori F32
KEGG pathway heq00300
Organism: Helicobacter pylori F32 (Prokaryotes > Bacteria > Campylobacterota > Helicobacter)
The steps and any description are KEGG's general ones. This genome's genes are matched to them by orthology.
Class: Metabolism > Amino acid metabolism

Lysine biosynthesis, succinyl-DAP pathway, aspartate => lysine (module M00016, partly present):
1. L-Aspartate => 4-Phospho-L-aspartate. ATP + L-Aspartate <=> ADP + 4-Phospho-L-aspartate (R00480, EC 2.7.2.4). Catalysed by aspartate kinase: lysC (HPF32_1158).
2. 4-Phospho-L-aspartate => L-Aspartate 4-semialdehyde. L-Aspartate 4-semialdehyde + Orthophosphate + NADP+ <=> 4-Phospho-L-aspartate + NADPH + H+ (R02291, EC 1.2.1.11). Catalysed by aspartate-semialdehyde dehydrogenase: asd (HPF32_1122).
3. L-Aspartate 4-semialdehyde => (2S,4S)-4-Hydroxy-2,3,4,5-tetrahydrodipicolinate. L-Aspartate 4-semialdehyde + Pyruvate <=> (2S,4S)-4-Hydroxy-2,3,4,5-tetrahydrodipicolinate + H2O (R10147, EC 4.3.3.7). Catalysed by 4-hydroxy-tetrahydrodipicolinate synthase: dapA (HPF32_0875).
4. (2S,4S)-4-Hydroxy-2,3,4,5-tetrahydrodipicolinate => 2,3,4,5-Tetrahydrodipicolinate. 2,3,4,5-Tetrahydrodipicolinate + NAD+ + H2O <=> (2S,4S)-4-Hydroxy-2,3,4,5-tetrahydrodipicolinate + NADH + H+ (R04198, EC 1.17.1.8). Catalysed by 4-hydroxy-tetrahydrodipicolinate reductase: dapB (HPF32_0490). Alternatively: 2,3,4,5-Tetrahydrodipicolinate + NADP+ + H2O <=> (2S,4S)-4-Hydroxy-2,3,4,5-tetrahydrodipicolinate + NADPH + H+ (R04199, EC 1.17.1.8). Catalysed by 4-hydroxy-tetrahydrodipicolinate reductase: dapB.
5. 2,3,4,5-Tetrahydrodipicolinate => N-Succinyl-2-L-amino-6-oxoheptanedioate. Succinyl-CoA + 2,3,4,5-Tetrahydrodipicolinate + H2O <=> CoA + N-Succinyl-2-L-amino-6-oxoheptanedioate (R04365, EC 2.3.1.117). Catalysed by 2,3,4,5-tetrahydropyridine-2,6-dicarboxylate N-succinyltransferase: dapD (HPF32_0604).
6. N-Succinyl-2-L-amino-6-oxoheptanedioate <=> N-Succinyl-LL-2,6-diaminoheptanedioate. Reaction R04475. No gene is listed for this step.
7. N-Succinyl-LL-2,6-diaminoheptanedioate => LL-2,6-Diaminoheptanedioate. N-Succinyl-LL-2,6-diaminoheptanedioate + H2O <=> Succinate + LL-2,6-Diaminoheptanedioate (R02734, EC 3.5.1.18). Catalysed by succinyl-diaminopimelate desuccinylase: dapE (HPF32_0221).
8. LL-2,6-Diaminoheptanedioate <=> meso-2,6-Diaminoheptanedioate (R02735, EC 5.1.1.7). Catalysed by diaminopimelate epimerase: dapF (HPF32_0541).
9. meso-2,6-Diaminoheptanedioate => L-Lysine. meso-2,6-Diaminoheptanedioate <=> L-Lysine + CO2 (R00451, EC 4.1.1.20). Catalysed by diaminopimelate decarboxylase: lysA (HPF32_0300).

Further reactions:
meso-2,6-Diaminoheptanedioate => UDP-N-acetylmuramoyl-L-alanyl-gamma-D-glutamyl-meso-2,6-diaminopimelate. ATP + UDP-N-acetylmuramoyl-L-alanyl-D-glutamate + meso-2,6-Diaminoheptanedioate <=> ADP + Orthophosphate + UDP-N-acetylmuramoyl-L-alanyl-gamma-D-glutamyl-meso-2,6-diaminopimelate (R02788, EC 6.3.2.13). Catalysed by UDP-N-acetylmuramoyl-L-alanyl-D-glutamate--2,6-diaminopimelate ligase: murE (HPF32_1381).
UDP-N-acetylmuramoyl-L-alanyl-gamma-D-glutamyl-meso-2,6-diaminopimelate => UDP-N-acetylmuramoyl-L-alanyl-D-glutamyl-6-carboxy-L-lysyl-D-alanyl-D-alanine. ATP + UDP-N-acetylmuramoyl-L-alanyl-gamma-D-glutamyl-meso-2,6-diaminopimelate + D-Alanyl-D-alanine <=> ADP + Orthophosphate + UDP-N-acetylmuramoyl-L-alanyl-D-glutamyl-6-carboxy-L-lysyl-D-alanyl-D-alanine (R04617, EC 6.3.2.10). Catalysed by UDP-N-acetylmuramoyl-tripeptide--D-alanyl-D-alanine ligase: murF (HPF32_0706).
L-Homoserine <=> L-Aspartate 4-semialdehyde. L-Homoserine + NAD+ <=> L-Aspartate 4-semialdehyde + NADH + H+ (R01773, EC 1.1.1.3). Catalysed by homoserine dehydrogenase: hom (HPF32_0790).
L-Homoserine <=> L-Aspartate 4-semialdehyde. L-Homoserine + NADP+ <=> L-Aspartate 4-semialdehyde + NADPH + H+ (R01775, EC 1.1.1.3). Catalysed by homoserine dehydrogenase: hom.
